Pathway: Fatty acid metabolism - Treponema pallidum subsp. pallidum SS14
KEGG pathway tpp01212
Organism: Treponema pallidum subsp. pallidum SS14 (Prokaryotes > Bacteria > Spirochaetota > Treponema)
Projected from a reference pathway through KEGG orthologs, so not all of it need apply to this organism.
Class: Pathway map

Reactions:
  Hexadecanoic acid => Palmitoyl-CoA. ATP + Hexadecanoic acid + CoA <=> AMP + Palmitoyl-CoA + Diphosphate (R01280, EC 6.2.1.3). Catalysed by long-chain-fatty-acid---CoA ligase: TPASS_0145.

Modules complete in this genome:
  beta-Oxidation, acyl-CoA synthesis (M00086)
